One subsystem of Path2Models BMID000000140675, a genome-scale metabolic model of Bacillus anthracis str. Ames: 10 reactions and 16 genes.
The model assigns no subsystems; reactions are grouped by the KEGG pathway of their KEGG reaction, so a group may be only a fragment of its pathway. Arrows are two-way because the pipeline did not curate directions.

- H2O + crotonoyl-CoA(4-) <-> (S)-3-hydroxybutanoyl-CoA(4-) in the intracellular. (S)-3-Hydroxybutanoyl-CoA hydro-lyase (EC 4.2.1.-, 4.2.1.116, 4.2.1.17, 4.2.1.55), encoded by BA_4761.
- H(+) + NADH(2-) + acetoacetyl-CoA(4-) <-> (S)-3-hydroxybutanoyl-CoA(4-) + NAD(+) in the intracellular. (S)-3-Hydroxybutanoyl-CoA:NAD+ oxidoreductase (EC 1.1.1.157, 1.1.1.211, 1.1.1.35), encoded by BA_5249 or BA_5588.
- H2O + NAD(+) + 4-trimethylammoniobutanal <-> 2 H(+) + NADH(2-) + 4-(trimethylammonio)butanoate in the intracellular. 4-Trimethylammoniobutanal:NAD+ 1-oxidoreductase (EC 1.2.1.3, 1.2.1.47), encoded by BA_1296 or BA_2831 or BA_3609.
- CoA + acetoacetyl-CoA(4-) <-> 2 acetyl-CoA(4-) in the intracellular. Acetyl-CoA:acetyl-CoA C-acetyltransferase (EC 2.3.1.16, 2.3.1.9), encoded by BA_3687 or BA_4240 or BA_5589.
- a 2-oxocarboxylate + D-lysinium(1+) <-> a D-amino acid + 6-amino-2-oxohexanoic acid zwitterion in the intracellular. D-Lysine:2-oxocarboxylate aminotransferase (EC 2.6.1.21), encoded by BA_2256 or BA_5472.
- 2 H2O + Protein N6,N6,N6-trimethyl-L-lysine <-> N(6),N(6),N(6)-trimethyl-L-lysine + 2 protein polypeptide chain in the intracellular. R04313 (EC 3.4.-.-), encoded by BA_4422.
- 2 H(+) + 2-oxoadipate(2-) + Enzyme N6-(lipoyl)lysine <-> CO(2) + [Dihydrolipoyllysine-residue succinyltransferase] S-glutaryldihydrolipoyllysine in the intracellular. 2-Oxoadipate:lipoamde 2-oxidoreductase(decarboxylating and acceptor-succinylating) (EC 1.2.4.2), encoded by BA_1270.
- dihydrolipoylprotein + glutaryl-CoA(5-) <-> CoA + [Dihydrolipoyllysine-residue succinyltransferase] S-glutaryldihydrolipoyllysine in the intracellular. Glutaryl-CoA:dihydrolipoamide S-succinyltransferase (EC 2.3.1.61), encoded by BA_1269.
- H(+) + L-lysinium(1+) <-> CO(2) + cadaverine in the intracellular. L-lysine carboxy-lyase (cadaverine-forming) (EC 4.1.1.18), encoded by BA_4172.
- L-lysinium(1+) <-> (3S)-3,6-diammoniohexanoate in the intracellular. L-Lysine 2,3-aminomutase (EC 5.4.3.2), encoded by BA_2300.

Genes: BA_5249, BA_5588, BA_4761, BA_3687, BA_4240, BA_5589, BA_2256, BA_5472, BA_4422, BA_1270, BA_4172, BA_2300, BA_1296, BA_2831, BA_3609, BA_1269

Subsystem: Lysine degradation